Organism: Homo sapiens
Category: Metabolic

Description:
A triglyceride (TG, triacylglycerol, TAG, or triacylglyceride) is an ester derived from glycerol and three fatty acids. Triglycerides are the main constituents of body fat in humans and other animals, as well as vegetable fat. They are also present in the blood to enable the bidirectional transference of adipose fat and blood glucose from the liver, and are a major component of human skin oils. (Wikipedia) De novo biosynthesis of triglycerides is also known as the phosphatidic acid pathway, and it is mainly associated with the liver and adipose tissue. All membrane-localized enzymes are coloured dark green in the image. First, dihydroxyacetone phosphate (or glycerone phosphate) from glycolysis is used by the cytosolic enzyme glycerol-3-phosphate dehydrogenase [NAD(+)] to synthesize sn-glycerol 3-phosphate. Second, the mitochondrial outer membrane enzyme glycerol-3-phosphate acyltransferase esterifies an acyl-group to the sn-1 position of sn-glycerol 3-phosphate to form 1-acyl-sn-glycerol 3-phosphate (lysophosphatidic acid or LPA). The next three steps are localized to the endoplasmic reticulum membrane. The enzyme 1-acyl-sn-glycerol-3-phosphate acyltransferase converts LPA into phosphatidic acid (1,2-diacyl-sn-glycerol 3-phosphate) by esterifying an acyl-group to the sn-2 position of the glycerol backbone. Next, magnesium-dependent phosphatidate phosphatase catalyzes the conversion of phosphatidic acid into diacylglycerol. Last, the enzyme diacylglycerol O-acyltransferase synthesizes triacylglycerol from diacylglycerol and a fatty acyl-CoA.

Reactions:
1. NADH + Dihydroxyacetone phosphate + Hydrogen Ion => NAD + Glycerol 3-phosphate; enzyme: Glycerol-3-phosphate dehydrogenase [NAD(+)], cytoplasmic (GPD1)
2. Heneicosanoyl-CoA + Glycerol 3-phosphate => Coenzyme A + LPA(21:0/0:0); enzyme: Glycerol-3-phosphate acyltransferase 1, mitochondrial (GPAM)
3. LPA(21:0/0:0) + Pentadecanoyl-CoA => Coenzyme A + PA(21:0/15:0); enzyme: 1-acyl-sn-glycerol-3-phosphate acyltransferase alpha (AGPAT1)
4. Water + PA(21:0/15:0) => DG(21:0/15:0/0:0) + Phosphate; enzyme: Phosphatidate phosphatase LPIN1 (LPIN1)
5. DG(21:0/15:0/0:0) + Anteisoheneicosanoyl-CoA => Coenzyme A + TG(21:0/15:0/a-21:0); enzyme: Diacylglycerol O-acyltransferase 1 (DGAT1)

Linked pathways:
Glycolysis via Dihydroxyacetone phosphate

Proteins:
Glycerol-3-phosphate acyltransferase 1, mitochondrial (GPAM, Q9HCL2); Glycerol-3-phosphate dehydrogenase [NAD(+)], cytoplasmic (GPD1, P21695); 1-acyl-sn-glycerol-3-phosphate acyltransferase alpha (AGPAT1, Q99943); Diacylglycerol O-acyltransferase 1 (DGAT1, O75907); Phosphatidate phosphatase LPIN1 (LPIN1, Q14693)

Metabolites:
Anteisoheneicosanoyl-CoA; Coenzyme A; DG(21:0/15:0/0:0); Dihydroxyacetone phosphate; Glycerol 3-phosphate; Heneicosanoyl-CoA; Hydrogen Ion; LPA(21:0/0:0); NAD; NADH; PA(21:0/15:0); Pentadecanoyl-CoA; Phosphate; TG(21:0/15:0/a-21:0); Water

References:
PMID 18238778, PMID 21873652, PMID 16214399, PMID 8944226, PMID 24549054, PMID 7772607, PMID 14702039, PMID 17974005

Pathway: De Novo Triacylglycerol Biosynthesis TG(21:0/15:0/a-21:0) (SMP0035368, PW036270)